D-Arginine and D-ornithine metabolism in Bacteroides clarus (metagenomic species pangenome msp_0063)
Subsystem of Gut microbiome atlas model msp_0063, a genome-scale metabolic model of Bacteroides clarus (metagenomic species pangenome msp_0063). It holds 3 reactions.
The model file names no subsystems; reactions are grouped by the subsystem or pathway that their identifiers have in BiGG, VMH, KEGG or MetaCyc, so a group may be only a fragment of its pathway.

1. D-threo-2,4-diaminopentanoate:NADP+ oxidoreductase(phosphorylating) (rxn02931), EC 1.2.1.12, 1.4.1.12
   H2O + NADP + 2,4-Diaminopentanoate <-> NADPH + NH3 + H+ + 2-Amino-4-oxopentanoate  (cytosol)

2. D-Ornithine:2-oxoglutarate aminotransferase (rxn06168), EC 2.6.1.21
   D-Ornithine + 2-Oxo acid <-> H+ + 2-Oxo-5-aminovalerate + D-Amino acid  (cytosol)

3. D-Arginine:2-oxoglutarate aminotransferase (rxn06281), EC 2.6.1.21
   D-Arginine + 2-Oxo acid <-> H+ + 2-Oxo-5-guanidinopentanoate + D-Amino acid  (cytosol)